# Protein export - Gardnerella vaginalis 409-05
KEGG pathway gva03060
Organism: Gardnerella vaginalis 409-05 (Prokaryotes > Bacteria > Actinomycetota > Gardnerella)
Derived from the reference map by orthology, which does not show that the pathway is active here.
Only part of this genome's gene assignments is listed here.
Class: Genetic Information Processing > Folding, sorting and degradation

The protein export is the active transport of proteins from the cytoplasm to the exterior of the cell, or to the periplasmic compartment in Gram-negative bacteria. The sec dependent pathway is the general protein export system that transports newly synthesized proteins into or across the cell membrane. The translocation channel is formed from a conserved trimeric membrane protein complex, called the Sec61/SecY complex. The twin-arginine translocation (Tat) pathway is another protein transport system that transports folded proteins in bacteria, archaea, and chloroplasts. Many Tat systems comprise three functionally different membrane proteins, TatA, TatB, and TatC, but TatA and TatE seem to have overlapping functions, with TatA having by far the more important role.

## Genes
* srpB (HMPREF0424_1408): signal recognition particle 4.5S RNA [K01983]
* secA (HMPREF0424_0685): preprotein translocase, SecA subunit [K03070; EC 7.4.2.8]
* secE (HMPREF0424_1218): preprotein translocase subunit SecE [K03073]
* secG (HMPREF0424_0906): preprotein translocase subunit SecG [K03075]
* secY (HMPREF0424_0271): preprotein translocase subunit SecY [K03076]
* lepB (HMPREF0424_0349): signal peptidase I [K03100; EC 3.4.21.89]
* lspA (HMPREF0424_1116): signal peptidase II [K03101; EC 3.4.23.36]
* ffh (HMPREF0424_0328): signal recognition particle protein [K03106; EC 3.6.5.4]
* ftsY (HMPREF0424_0072): fused signal recognition particle receptor [K03110]
* yajC (HMPREF0424_0835): preprotein translocase subunit YajC [K03210]
